A KEGG organism pathway
Organism: Staphylococcus pseudintermedius ED99 (Prokaryotes > Bacteria > Bacilli > Staphylococcus)
The steps and any description are KEGG's general ones. This genome's genes are matched to them by orthology.

[Genes]
  rpsA (SPSE_1319): ribosomal protein S1 [K02945]
  rpsB (SPSE_1526): ribosomal protein S2 [K02967]
  rpsC (SPSE_0578): ribosomal protein S3 [K02982]
  rpsD (SPSE_1079): ribosomal protein S4 [K02986]
  rpsE (SPSE_0589): ribosomal protein S5 [K02988]
  rpsF (SPSE_2468): ribosomal protein S6 [K02990]
  rpsG (SPSE_2239): ribosomal protein S7 [K02992]
  rpsH (SPSE_0586): ribosomal protein S8 [K02994]
  rpsI (SPSE_0606): ribosomal protein S9 [K02996]
  rpsJ (SPSE_0571): ribosomal protein S10 [K02946]
  rpsK (SPSE_0597): ribosomal protein S11 [K02948]
  rpsL (SPSE_2240): ribosomal protein S12 [K02950]
  rpsM (SPSE_0596): ribosomal protein S13 [K02952]
  rpsN (SPSE_1436): ribosomal protein S14 [K02954]
  rpsZ (SPSE_0585): ribosomal protein S14 type Z [K02954]
  rpsO (SPSE_1506): ribosomal protein S15 [K02956]
  rpsP (SPSE_1551): ribosomal protein S16 [K02959]
  rpsQ (SPSE_0581): ribosomal protein S17 [K02961]
  rpsR (SPSE_2466): ribosomal protein S18 [K02963]
  rpsS (SPSE_0576): ribosomal protein S19 [K02965]
  rpsT (SPSE_1203): ribosomal protein S20 [K02968]
  rpsU (SPSE_1213): ribosomal protein S21 [K02970]
  rplA (SPSE_2248): ribosomal protein L1 [K02863]
  rplB (SPSE_0575): ribosomal protein L2 [K02886]
  rplC (SPSE_0572): ribosomal protein L3 [K02906]
  rplD (SPSE_0573): ribosomal protein L4 [K02926]
  rplE (SPSE_0584): ribosomal protein L5 [K02931]
  rplF (SPSE_0587): ribosomal protein L6 [K02933]
  rplL (SPSE_2245): ribosomal protein L7/L12 [K02935]
  rplI (SPSE_0017): ribosomal protein L9 [K02939]
  rplJ (SPSE_2246): ribosomal protein L10 [K02864]
  rplK (SPSE_2249): ribosomal protein L11 [K02867]
  rplM (SPSE_0605): ribosomal protein L13 [K02871]
  rplN (SPSE_0582): ribosomal protein L14 [K02874]
  rplO (SPSE_0591): ribosomal protein L15 [K02876]
  rplP (SPSE_0579): ribosomal protein L16 [K02878]
  rplQ (SPSE_0599): ribosomal protein L17 [K02879]
  rplR (SPSE_0588): ribosomal protein L18 [K02881]
  rplS (SPSE_1547): ribosomal protein L19 [K02884]
  rplT (SPSE_1124): ribosomal protein L20 [K02887]
  rplU (SPSE_1145): ribosomal protein L21 [K02888]
  rplV (SPSE_0577): ribosomal protein L22 [K02890]
  rplW (SPSE_0574): ribosomal protein L23 [K02892]
  rplX (SPSE_0583): ribosomal protein L24 [K02895]
  rplY (SPSE_2310): ribosomal protein L25 [K02897]
  rpmA (SPSE_1147): ribosomal protein L27 [K02899]
  rpmB (SPSE_1578): ribosomal protein L28 [K02902]
  rpmC (SPSE_0580): ribosomal protein L29 [K02904]
  rpmD (SPSE_0590): ribosomal protein L30 [K02907]
  rpmE (SPSE_0706): ribosomal protein L31 [K02909]
  rpmF (SPSE_1662): ribosomal protein L32 [K02911]
  SPSE_1437: hypothetical protein [K02913]
  SPSE_2252: hypothetical protein [K02913]
  rpmG (SPSE_1246): ribosomal protein L33 [K02913]
  rpmH (SPSE_2504): ribosomal protein L34 [K02914]
  rpmI (SPSE_1123): ribosomal protein L35 [K02916]
  rpmJ (SPSE_0595): ribosomal protein L36 [K02919]
  SPSE_2241: ribosomal protein L7Ae, putative [K07590]
  SPSE_0649: small subunit ribosomal RNA [K01977]
  SPSE_2334: small subunit ribosomal RNA [K01977]
  SPSE_0764: small subunit ribosomal RNA [K01977]
  SPSE_0897: small subunit ribosomal RNA [K01977]
  SPSE_2283: small subunit ribosomal RNA [K01977]
  SPSE_0650: large subunit ribosomal RNA [K01980]
  SPSE_0765: large subunit ribosomal RNA [K01980]
  SPSE_0900: large subunit ribosomal RNA [K01980]
  SPSE_2333: large subunit ribosomal RNA [K01980]
  SPSE_2282: large subunit ribosomal RNA [K01980]
  SPSE_2281: 5S ribosomal RNA [K01985]
  SPSE_2292: 5S ribosomal RNA [K01985]
  SPSE_0651: 5S ribosomal RNA [K01985]
  SPSE_2332: 5S ribosomal RNA [K01985]
  SPSE_0901: 5S ribosomal RNA [K01985]
  SPSE_0766: 5S ribosomal RNA [K01985]

The pathway described above: Ribosome - Staphylococcus pseudintermedius ED99
KEGG pathway sdt03010
Class: Genetic Information Processing > Translation
